EMBL GEMs Enterococcus faecalis V583: genome-scale metabolic model of Enterococcus faecalis V583
Built automatically with CarveMe from the RefSeq genome (Machado et al. 2018, PMID 30192979).

The model has 1210 reactions, 895 metabolites and 588 genes. Metabolites by compartment: cytosol 620, extracellular space 153, periplasm 122.
The model file names no subsystems; reactions are grouped by the subsystem or pathway that their identifiers have in BiGG, VMH, KEGG or MetaCyc, so a group may be only a fragment of its pathway.

Subsystems (reactions, genes):
- Exchange and demand reactions: 153, 0
- Cell Envelope Biosynthesis: 105, 33
- Transport: 98, 112
- Glycerophospholipid metabolism: 95, 10
- Nucleotide Salvage Pathway: 91, 44
- Alternate Carbon Metabolism: 79, 65
- Cofactor and Prosthetic Group Biosynthesis: 79, 65
- Transport, Inner Membrane: 74, 29
- Transport, Outer Membrane Porin: 32, 1
- Transport, extracellular: 31, 18
- Purine and Pyrimidine Biosynthesis: 21, 22
- Methionine Metabolism: 19, 12
- Inorganic Ion Transport and Metabolism: 19, 9
- Glycolysis / Gluconeogenesis: 18, 23
- Threonine and Lysine Metabolism: 13, 14
- Nucleotides and nucleic acids: 12, 7
- Tyrosine, Tryptophan, and Phenylalanine Metabolism: 12, 10
- Cysteine Metabolism: 11, 9
- Carbohydrates and related molecules: 11, 10
- Oxidative Phosphorylation: 11, 12
- Reactions with no subsystem: 11, 10
- Folate Metabolism: 10, 8
- Pyruvate metabolism: 9, 11
- Pentose phosphate pathway: 9, 10
- Membrane Metabolism: 9, 0
- Membrane Lipid Metabolism: 8, 5
- Arginine and proline metabolism: 8, 9
- Transport, Outer Membrane: 7, 1
- Amino acids and related molecules: 7, 6
- Alanine and Aspartate Metabolism: 6, 8
- Sterol Biosynthesis: 6, 3
- Citric Acid Cycle: 5, 4
- Methylglyoxal Metabolism: 5, 4
- Vitamins and Cofactor Biosynthesis: 5, 3
- NAD Metabolism: 5, 4
- Valine, leucine, and isoleucine metabolism: 4, 1
- Nucleotide Metabolism: 4, 4
- Pyrimidine metabolism: 4, 3
- Fatty Acid Metabolism: 4, 0
- Galactose metabolism: 3, 4
- Murein Recycling: 3, 1
- TCA cycle: 3, 2
- Nitrogen metabolism: 3, 6
- Purine metabolism: 3, 3
- Starch and sucrose metabolism: 3, 4
- Butanoate metabolism: 3, 3
- Membrane bioenergetics: 3, 5
- Glycine and Serine Metabolism: 3, 5
- Glutamate metabolism: 3, 2
- Glyoxylate Metabolism: 3, 2
- Central Metabolism: 3, 2
- Murein Biosynthesis: 3, 2
- Anaplerotic Reactions: 3, 3
- Valine, leucine and isoleucine degradation: 3, 4
- Glycerolipid metabolism: 2, 2
- Histidine metabolism: 2, 3
- Alanine, aspartate and glutamate metabolism: 2, 1
- Folate biosynthesis: 2, 2
- Polyprenyl Metabolism: 2, 1
- Fructose and mannose metabolism: 2, 1
- Energy Metabolism: 2, 2
- Glyoxylate and dicarboxylate metabolism: 2, 0
- Sulfur metabolism: 2, 0
- Biomass and maintenance functions: 2, 3
- Amino Acid Metabolism: 2, 1
- Glycine, serine, alanine, and threonine metabolism: 2, 1
- Ubiquinone and other terpenoid-quinone biosynthesis: 1, 1
- Aromatic Compounds Degradation, B Ketoadipate pathway: 1, 0
- Benzoate degradation: 1, 1
- Carbohydrate Metabolism: 1, 1
- Vitamins & Cofactor Biosynthesis: 1, 1
- Alternate Carbon, Butanediol Metabolism: 1, 0
- Pyruvate Met: 1, 1
- Nucleotides: 1, 1
- Purine metabolism (De novo): 1, 2
- ATP-driven transport: 1, 3
- Fatty acid activation: 1, 1
- Fatty acid synthesis: 1, 0
- Phosphate and sulfur: 1, 0
- Glycine, serine and threonine metabolism: 1, 0
- One carbon pool by folate: 1, 0
- Putative Transporters: 1, 1
- Calvin cycle/Pentose phosphate pathway: 1, 1
- Nicotinate and nicotinamide metabolism: 1, 1
- Nitrite metabolism: 1, 1
- Propanoate metabolism: 1, 0
- Pyridoxine Metabolism: 1, 0
- Raffinose Metabolism: 1, 1
- Oxidoreduction of electron transfer metabolites: 1, 0
- SUCC transport: 1, 1
- FUM transport: 1, 1
- SUC transport: 1, 0
- Lipopolysaccharide biosynthesis: 1, 1
- Cofactor and Prosthetic Group Metabolism: 1, 3
- Thiamine metabolism: 1, 1
- Tryptophan metabolism: 1, 2
- Aminosugar metabolism: 1, 1

Biomass reaction Biomass reaction: 0.000215957 10-Formyltetrahydrofolate + 0.497466 L-Alanine + 0.000215957 S-Adenosyl-L-methionine + 0.286451 L-Arginine + 0.233442 L-Asparagine + 0.233442 L-Aspartate + 52.4155 ATP + 0.00504062 Calcium + 0.00504062 Chloride + 0.000557809 Coenzyme A + 9.68419e-05 Co2+ + 0.129292 CTP + 0.000686609 Cu2+ + 0.0886878 L-Cysteine + 0.0253397 DATP + 0.0261638 DCTP + 0.0261638 DGTP + 0.0253397 DTTP + 0.000215957 Flavin adenine dinucleotide oxidized + 0.00650293 Fe2+ + 0.00756142 Fe3+ + 0.254849 L-Glutamine + 0.254849 L-Glutamate + 0.59329 Glycine + 0.208303 GTP + 47.0666 H2O + 0.0917461 L-Histidine + 0.281354 L-Isoleucine + 0.189029 Potassium + 0.436303 L-Leucine + 0.332324 L-Lysine + 0.148832 L-Methionine + 0.00840103 Magnesium + 0.000215957 5,10-Methylenetetrahydrofolate + 0.000669178 Mn2+ + 9.68419e-05 Menaquinol 8 + 0.00177318 Nicotinamide adenine dinucleotide + 0.000432883 Nicotinamide adenine dinucleotide phosphate + 0.179414 L-Phenylalanine + 0.214074 L-Proline + 0.000215957 Pyridoxal 5'-phosphate + 0.000215957 Riboflavin + 0.208977 L-Serine + 0.004201 Sulfate + 0.000215957 5,6,7,8-Tetrahydrofolate + 0.000215957 Thiamine diphosphate + 0.245675 L-Threonine + 0.0550478 L-Tryptophan + 0.133541 L-Tyrosine + 0.0968419 Undecaprenyl-diphospho-N-acetylmuramoyl-(N-acetylglucosamine)-L-ala-D-glu-meso-2,6-diaminopimeloyl-D-ala-D-ala + 0.139553 UTP + 0.409798 L-Valine + 0.000330231 Zinc => 52.2462 ADP + 52.2462 H+ + 52.242 Phosphate + 0.749462 Diphosphate